pyruvate fermentation to acetate II in Streptococcus sp. oral taxon 071 str. 73H25AP
Subsystem of Generated by homology with MetaCyc database (JunGeng/Microbiota-D3), a genome-scale metabolic model of Streptococcus sp. oral taxon 071 str. 73H25AP. It holds 3 reactions and 3 genes.

reaction | equation | compartment | EC | gene rule | PMID
ACETATEKIN-RXN: acetate kinase | acetate + ATP ⇌ acetyl phosphate + ADP | system | 2.7.2.1 | WP_000167784.1 | -
PHOSACETYLTRANS-RXN: phosphate acetyltransferase;phosphotransacetylase | acetyl-CoA + phosphate ⇌ acetyl phosphate + coenzyme A | system | 2.3.1.8 | WP_000451561.1 | -
PYRUVDEH-RXN: pyruvate dehydrogenase | coenzyme A + NAD+ + pyruvate → acetyl-CoA + CO2 + NADH | system | - | WP_000752711.1 | -